One subsystem of lane121s003951_bin.1.p (franciscozorrilla/soil_auxo), a genome-scale metabolic model of an organism or community that the file does not name: 112 reactions and 94 genes.
The model file names no subsystems; reactions are grouped by the subsystem or pathway that their identifiers have in BiGG, VMH, KEGG or MetaCyc, so a group may be only a fragment of its pathway.

1. 3  AMP transport inout via proton symport
   3 AMP [extracellular space] + H+ [extracellular space] → 3 AMP [cytosol] + H+ [cytosol]

2. 3  CMP transport in via proton symport
   3 CMP [extracellular space] + H+ [extracellular space] → 3 CMP [cytosol] + H+ [cytosol]

3. 3GMP transport via diffusion (extracellular to cytoplasm)
   Guanosine 3 phosphate [extracellular space] ⇌ Guanosine 3 phosphate [cytosol]

4. 3  UMP transport in via proton symport
   3 UMP [extracellular space] + H+ [extracellular space] → 3 UMP [cytosol] + H+ [cytosol]

5. Trans-4-Hydroxy-L-proline transport (transport mechanism unknown - evidence from biolog data)
   Trans 4 Hydroxy L proline [extracellular space] ⇌ Trans 4 Hydroxy L proline [cytosol]

6. 5-Dehydro-D-gluconate transport (transport mechanism unknown - evidence from biolog data)
   5-Dehydro-D-gluconate [extracellular space] ⇌ 5-Dehydro-D-gluconate [cytosol]

7. L arabinitol transport via passive diffusion
   L Arabinitol [extracellular space] ⇌ L Arabinitol [cytosol]

8. Acetoacetate transport (transport mechanism unknown - evidence from biolog data)
   Acetoacetate [extracellular space] ⇌ Acetoacetate [cytosol]

9. N-Acetyl-D-glucosamine transport via PEP:Pyr PTS
   N-Acetyl-D-glucosamine [extracellular space] + Phosphoenolpyruvate [cytosol] → N-Acetyl-D-glucosamine 6-phosphate [cytosol] + Pyruvate [cytosol]

10. Adenosine transport in via proton symport
   Adenosine [extracellular space] + H+ [extracellular space] → Adenosine [cytosol] + H+ [cytosol]
   Genes: NODE_39_length_11411_cov_155_154403_4

11. L-alanine transport via ABC system
   L-Alanine [extracellular space] + ATP [cytosol] + H2O [cytosol] → ADP [cytosol] + L-Alanine [cytosol] + H+ [cytosol] + Phosphate [cytosol]
   Genes: NODE_11_length_145342_cov_197_388999_97 and NODE_11_length_145342_cov_197_388999_98 and NODE_1_length_525736_cov_128_760177_381

12. L-arabinose transport via ABC system, EC 3.6.3.17
   L-Arabinose [extracellular space] + ATP [cytosol] + H2O [cytosol] → ADP [cytosol] + L-Arabinose [cytosol] + H+ [cytosol] + Phosphate [cytosol]
   Genes: NODE_2_length_389958_cov_199_616109_7 and NODE_8_length_162259_cov_158_311724_54

13. L-arabinose transport via proton symport
   L-Arabinose [extracellular space] + H+ [extracellular space] → L-Arabinose [cytosol] + H+ [cytosol]
   Genes: NODE_10_length_153791_cov_173_880772_45 or NODE_2_length_389958_cov_199_616109_306

14. Butanesulfonate transport via ABC system
   ATP [cytosol] + Butanesulfonate [extracellular space] + H2O [cytosol] → ADP [cytosol] + Butanesulfonate [cytosol] + H+ [cytosol] + Phosphate [cytosol]
   Genes: NODE_11_length_145342_cov_197_388999_57 and NODE_4_length_225774_cov_226_673354_8

15. Cadmium transport out via ABC system, EC 3.6.3.3, 3.6.3.46
   ATP [cytosol] + Cadmium [cytosol] + H2O [cytosol] → ADP [cytosol] + Cadmium [extracellular space] + H+ [cytosol] + Phosphate [cytosol]
   Genes: NODE_32_length_29923_cov_141_491758_6

16. Cadminum transport out via antiport
   Cadmium [cytosol] + H+ [extracellular space] + Potassium [extracellular space] → Cadmium [extracellular space] + H+ [cytosol] + Potassium [cytosol]
   Genes: NODE_1_length_525736_cov_128_760177_461

17. Potassium transport via uniport (facilitated diffusion)
   Potassium [extracellular space] ⇌ Potassium [cytosol]
   Genes: NODE_21_length_84832_cov_193_810159_43

18. Cellobiose transport via ATP transporter
   ATP [cytosol] + Cellobiose [extracellular space] + H2O [cytosol] → ADP [cytosol] + Cellobiose [cytosol] + H+ [cytosol] + Phosphate [cytosol]
   Genes: (NODE_14_length_133406_cov_151_790563_8 and NODE_6_length_196624_cov_139_665368_160) or (NODE_14_length_133406_cov_151_790563_7 and NODE_6_length_196624_cov_139_665368_159 and NODE_6_length_196624_cov_139_665368_162)

19. Methanethiol diffusion
   Methanethiol [extracellular space] ⇌ Methanethiol [cytosol]

20. Choline transport via ABC system
   ATP [cytosol] + Choline [extracellular space] + H2O [cytosol] → ADP [cytosol] + Choline [cytosol] + H+ [cytosol] + Phosphate [cytosol]
   Genes: NODE_20_length_85401_cov_170_312749_56 or NODE_8_length_162259_cov_158_311724_65

21. COAt
   Coenzyme A [extracellular space] ⇌ Coenzyme A [cytosol]

22. Cobalt transport via ABC system
   ATP [cytosol] + Co2+ [extracellular space] + H2O [cytosol] → ADP [cytosol] + Co2+ [cytosol] + H+ [cytosol] + Phosphate [cytosol]
   Genes: NODE_15_length_125348_cov_158_667792_74

23. Cytosine transport in via proton symport
   Cytosine [extracellular space] + H+ [extracellular space] → Cytosine [cytosol] + H+ [cytosol]
   Genes: NODE_39_length_11411_cov_155_154403_4

24. Major Facilitator(MFS) TCDB:2.A.1.14.6
   Chloride [extracellular space] ⇌ Chloride [cytosol]

25. Copper export via ATPase, EC 3.6.3.4
   ATP [cytosol] + Copper [cytosol] + H2O [cytosol] → ADP [cytosol] + Copper [extracellular space] + H+ [cytosol] + Phosphate [cytosol]
   Genes: NODE_15_length_125348_cov_158_667792_86 or NODE_8_length_162259_cov_158_311724_74

26. D-alanine transport via proton symport
   D-Alanine [extracellular space] + H+ [extracellular space] → D-Alanine [cytosol] + H+ [cytosol]
   Genes: NODE_9_length_160734_cov_196_175504_20

27. Dextrin transport in via proton symport
   Dextrin [extracellular space] + H+ [extracellular space] → Dextrin [cytosol] + H+ [cytosol]

28. Dihydroxyacetone transport via facilitated diffusion
   Dihydroxyacetone [extracellular space] ⇌ Dihydroxyacetone [cytosol]

29. Dipeptide transport via ABC system  cgly
   ATP [cytosol] + Cys Gly [extracellular space] + H2O [cytosol] → ADP [cytosol] + Cys Gly [cytosol] + H+ [cytosol] + Phosphate [cytosol]
   Genes: NODE_16_length_117355_cov_145_372312_25 and NODE_27_length_59006_cov_164_394899_27

30. Dipeptide transport via ABC system  gly asn
   ATP [cytosol] + Gly asn L [extracellular space] + H2O [cytosol] → ADP [cytosol] + Gly asn L [cytosol] + H+ [cytosol] + Phosphate [cytosol]
   Genes: NODE_16_length_117355_cov_145_372312_25 and NODE_27_length_59006_cov_164_394899_27

31. Ethanolamine transport inout via proton symport
   Ethanolamine [extracellular space] + H+ [extracellular space] → Ethanolamine [cytosol] + H+ [cytosol]
   Genes: NODE_2_length_389958_cov_199_616109_223

32. Ethanesulfonate transport via ABC system
   ATP [cytosol] + Ethanesulfonate [extracellular space] + H2O [cytosol] → ADP [cytosol] + Ethanesulfonate [cytosol] + H+ [cytosol] + Phosphate [cytosol]
   Genes: NODE_11_length_145342_cov_197_388999_57 and NODE_4_length_225774_cov_226_673354_8

33. Iron (II) transport via ABC system
   ATP [cytosol] + Fe2+ [extracellular space] + H2O [cytosol] → ADP [cytosol] + Fe2+ [cytosol] + H+ [cytosol] + Phosphate [cytosol]
   Genes: NODE_6_length_196624_cov_139_665368_132

34. Iron (III) transport via ABC system, EC 3.6.3.30
   ATP [cytosol] + Iron (Fe3+) [extracellular space] + H2O [cytosol] → ADP [cytosol] + Iron (Fe3+) [cytosol] + H+ [cytosol] + Phosphate [cytosol]
   Genes: NODE_13_length_136852_cov_169_661598_61

35. Iron  III  dicitrate transport via ABC system
   ATP [cytosol] + 2 Citrate [extracellular space] + Iron (Fe3+) [extracellular space] + H2O [cytosol] → ADP [cytosol] + 2 Citrate [cytosol] + Iron (Fe3+) [cytosol] + H+ [cytosol] + Phosphate [cytosol]
   Genes: NODE_3_length_229552_cov_126_883347_128

36. D-fructose transport via PEP:Pyr PTS
   D-Fructose [extracellular space] + Phosphoenolpyruvate [cytosol] → D-Fructose 1-phosphate [cytosol] + Pyruvate [cytosol]
   Genes: NODE_1_length_525736_cov_128_760177_342

37. G6P_Bt
   Beta D glucose 6 phosphate [extracellular space] ⇌ Beta D glucose 6 phosphate [cytosol]

38. D-galactonate transport via proton symport, reversible
   D-Galactonate [extracellular space] + H+ [extracellular space] → D-Galactonate [cytosol] + H+ [cytosol]
   Genes: NODE_3_length_229552_cov_126_883347_206

39. Galactomannan transport via ABC system
   ATP [cytosol] + Galactomannan(n=4 repeat units mannose, alpha-1,4 man) [extracellular space] + H2O [cytosol] → ADP [cytosol] + Galactomannan(n=4 repeat units mannose, alpha-1,4 man) [cytosol] + H+ [cytosol] + Phosphate [cytosol]
   Genes: NODE_10_length_153791_cov_173_880772_60 and NODE_27_length_59006_cov_164_394899_27

40. Galactomannan transport via ABC system
   ATP [cytosol] + Galactomannan(n=6 repeat units mannose, alpha-1,4 man) [extracellular space] + H2O [cytosol] → ADP [cytosol] + Galactomannan(n=6 repeat units mannose, alpha-1,4 man) [cytosol] + H+ [cytosol] + Phosphate [cytosol]
   Genes: NODE_10_length_153791_cov_173_880772_60 and NODE_27_length_59006_cov_164_394899_27

41. D-Galacturonate transport (transport mechanism unknown - evidence from biolog data)
   D-Galacturonate [extracellular space] ⇌ D-Galacturonate [cytosol]

42. D-galacturonate transport via proton symport, reversible
   D-Galacturonate [extracellular space] + H+ [extracellular space] → D-Galacturonate [cytosol] + H+ [cytosol]
   Genes: NODE_11_length_145342_cov_197_388999_21

43. D-galactose transport via ABC system, EC 3.6.3.17
   ATP [cytosol] + D-Galactose [extracellular space] + H2O [cytosol] → ADP [cytosol] + D-Galactose [cytosol] + H+ [cytosol] + Phosphate [cytosol]
   Genes: NODE_8_length_162259_cov_158_311724_105 and NODE_8_length_162259_cov_158_311724_106

44. D galactose transport in via proton symport
   D-Galactose [extracellular space] + H+ [extracellular space] → D-Galactose [cytosol] + H+ [cytosol]
   Genes: NODE_10_length_153791_cov_173_880772_45

45. Glucomannan transport via ABC system
   ATP [cytosol] + Glucomannan (n=4 repeat units, glc beta-1,4 man) [extracellular space] + H2O [cytosol] → ADP [cytosol] + Glucomannan (n=4 repeat units, glc beta-1,4 man) [cytosol] + H+ [cytosol] + Phosphate [cytosol]
   Genes: NODE_10_length_153791_cov_173_880772_60 and NODE_27_length_59006_cov_164_394899_27

46. Glucomannan transport via ABC system
   ATP [cytosol] + Glucomannan (n=6 repeat units, glc beta-1,4 man) [extracellular space] + H2O [cytosol] → ADP [cytosol] + Glucomannan (n=6 repeat units, glc beta-1,4 man) [cytosol] + H+ [cytosol] + Phosphate [cytosol]
   Genes: NODE_10_length_153791_cov_173_880772_60 and NODE_27_length_59006_cov_164_394899_27

47. D-glucuronate transport via proton symport, reversible
   D-Glucuronate [extracellular space] + H+ [extracellular space] → D-Glucuronate [cytosol] + H+ [cytosol]
   Genes: NODE_11_length_145342_cov_197_388999_21

48. D-glucose transport via ABC system, EC 3.6.3.17
   ATP [cytosol] + D-Glucose [extracellular space] + H2O [cytosol] → ADP [cytosol] + D-Glucose [cytosol] + H+ [cytosol] + Phosphate [cytosol]
   Genes: NODE_8_length_162259_cov_158_311724_105 and NODE_8_length_162259_cov_158_311724_106

49. L-glutamine transport via ABC system, EC 3.6.3.21
   ATP [cytosol] + L-Glutamine [extracellular space] + H2O [cytosol] → ADP [cytosol] + L-Glutamine [cytosol] + H+ [cytosol] + Phosphate [cytosol]
   Genes: NODE_8_length_162259_cov_158_311724_65 or (NODE_7_length_190011_cov_132_858298_18 and NODE_7_length_190011_cov_132_858298_19 and NODE_7_length_190011_cov_132_858298_20) or (NODE_8_length_162259_cov_158_311724_36 and NODE_8_length_162259_cov_158_311724_37 and NODE_8_length_162259_cov_158_311724_38)

50. Glucan transport via ATP transporter
   ATP [cytosol] + Beta-1,3/1,4-glucan (Barley, n=6, Glc beta1->3,4 Glc) [extracellular space] + H2O [cytosol] → ADP [cytosol] + Beta-1,3/1,4-glucan (Barley, n=6, Glc beta1->3,4 Glc) [cytosol] + H+ [cytosol] + Phosphate [cytosol]
   Genes: NODE_6_length_196624_cov_139_665368_161

51. Glucan transport via ATP transporter
   ATP [cytosol] + Beta-1,3/1,4-glucan (Barley, n=4, Glc beta1->3,4 Glc) [extracellular space] + H2O [cytosol] → ADP [cytosol] + Beta-1,3/1,4-glucan (Barley, n=4, Glc beta1->3,4 Glc) [cytosol] + H+ [cytosol] + Phosphate [cytosol]
   Genes: NODE_6_length_196624_cov_139_665368_161

52. Glycine betaine transport via ABC system
   ATP [cytosol] + Glycine betaine [extracellular space] + H2O [cytosol] → ADP [cytosol] + Glycine betaine [cytosol] + H+ [cytosol] + Phosphate [cytosol]
   Genes: NODE_20_length_85401_cov_170_312749_56 or (NODE_4_length_225774_cov_226_673354_57 and NODE_4_length_225774_cov_226_673354_58) or (NODE_4_length_225774_cov_226_673354_56 and NODE_4_length_225774_cov_226_673354_57 and NODE_4_length_225774_cov_226_673354_58)

53. Sn-Glycerol 3-phosphate transport via ABC system, EC 3.6.3.20
   ATP [cytosol] + Glycerol 3-phosphate [extracellular space] + H2O [cytosol] → ADP [cytosol] + Glycerol 3-phosphate [cytosol] + H+ [cytosol] + Phosphate [cytosol]
   Genes: NODE_15_length_125348_cov_158_667792_106 and NODE_15_length_125348_cov_158_667792_45 and NODE_8_length_162259_cov_158_311724_52

54. H2s transport (diffusion)
   Hydrogen sulfide [cytosol] ⇌ Hydrogen sulfide [extracellular space]
   Genes: none (spontaneous)

55. Hexanesulfonate transport via ABC system
   ATP [cytosol] + H2O [cytosol] + Hexanesulfonate [extracellular space] → ADP [cytosol] + H+ [cytosol] + Hexanesulfonate [cytosol] + Phosphate [cytosol]
   Genes: NODE_11_length_145342_cov_197_388999_57 and NODE_4_length_225774_cov_226_673354_8

56. Ydroxyphenylacetate transport in via proton symporter
   4-Hydroxyphenylacetate [extracellular space] + H+ [extracellular space] → 4-Hydroxyphenylacetate [cytosol] + H+ [cytosol]

57. L-isoleucine transport via ABC system
   ATP [cytosol] + H2O [cytosol] + L-Isoleucine [extracellular space] → ADP [cytosol] + H+ [cytosol] + L-Isoleucine [cytosol] + Phosphate [cytosol]
   Genes: NODE_11_length_145342_cov_197_388999_97 and NODE_11_length_145342_cov_197_388999_98 and NODE_1_length_525736_cov_128_760177_381

58. Inositol transport in via ABC transport
   ATP [cytosol] + H2O [cytosol] + Myo-Inositol [extracellular space] → ADP [cytosol] + H+ [cytosol] + Myo-Inositol [cytosol] + Phosphate [cytosol]
   Genes: NODE_8_length_162259_cov_158_311724_123

59. Inosine transport in via proton symport
   H+ [extracellular space] + Inosine [extracellular space] → H+ [cytosol] + Inosine [cytosol]
   Genes: NODE_39_length_11411_cov_155_154403_4

60. Isethionate transport via ABC system
   ATP [cytosol] + H2O [cytosol] + Isethionate [extracellular space] → ADP [cytosol] + H+ [cytosol] + Isethionate [cytosol] + Phosphate [cytosol]
   Genes: NODE_11_length_145342_cov_197_388999_57 and NODE_4_length_225774_cov_226_673354_8

61. Lactose transport via ABC system (import)
   ATP [cytosol] + H2O [cytosol] + Lactose [extracellular space] → ADP [cytosol] + H+ [cytosol] + Lactose [cytosol] + Phosphate [cytosol]
   Genes: NODE_6_length_196624_cov_139_665368_161 or (NODE_8_length_162259_cov_158_311724_1 and NODE_8_length_162259_cov_158_311724_2 and NODE_8_length_162259_cov_158_311724_3)

62. L-leucine transport via ABC system
   ATP [cytosol] + H2O [cytosol] + L-Leucine [extracellular space] → ADP [cytosol] + H+ [cytosol] + L-Leucine [cytosol] + Phosphate [cytosol]
   Genes: NODE_11_length_145342_cov_197_388999_97 and NODE_11_length_145342_cov_197_388999_98 and NODE_1_length_525736_cov_128_760177_381

63. Laminoribiose transport via ABC-transporter
   ATP [cytosol] + H2O [cytosol] + Laminaribiose [extracellular space] → ADP [cytosol] + H+ [cytosol] + Laminaribiose [cytosol] + Phosphate [cytosol]
   Genes: (NODE_8_length_162259_cov_158_311724_105 and NODE_8_length_162259_cov_158_311724_106) or (NODE_14_length_133406_cov_151_790563_7 and NODE_6_length_196624_cov_139_665368_159 and NODE_6_length_196624_cov_139_665368_162)

64. L lysine transport out via proton antiport reversible
   H+ [extracellular space] + L-Lysine [cytosol] → H+ [cytosol] + L-Lysine [extracellular space]
   Genes: NODE_9_length_160734_cov_196_175504_108

65. Maltotriose transport via ABC system, EC 3.6.3
   ATP [cytosol] + H2O [cytosol] + Maltotriose [extracellular space] → ADP [cytosol] + H+ [cytosol] + Maltotriose [cytosol] + Phosphate [cytosol]
   Genes: NODE_8_length_162259_cov_158_311724_106 or (NODE_8_length_162259_cov_158_311724_105 and NODE_8_length_162259_cov_158_311724_106)

66. Maltose transport via ABC system, EC 3.6.3.19
   ATP [cytosol] + H2O [cytosol] + Maltose [extracellular space] → ADP [cytosol] + H+ [cytosol] + Maltose [cytosol] + Phosphate [cytosol]
   Genes: NODE_5_length_209050_cov_156_947409_92 or NODE_8_length_162259_cov_158_311724_106 or (NODE_5_length_209050_cov_156_947409_92 and NODE_5_length_209050_cov_156_947409_93) or (NODE_8_length_162259_cov_158_311724_105 and NODE_8_length_162259_cov_158_311724_106) or (NODE_27_length_59006_cov_164_394899_50 and NODE_27_length_59006_cov_164_394899_51 and NODE_27_length_59006_cov_164_394899_52)

67. Mannobiose transport via ABC transporter
   ATP [cytosol] + H2O [cytosol] + Mannobiose (beta-1,4) [extracellular space] → ADP [cytosol] + H+ [cytosol] + Mannobiose (beta-1,4) [cytosol] + Phosphate [cytosol]
   Genes: (NODE_14_length_133406_cov_151_790563_8 and NODE_6_length_196624_cov_139_665368_160) or (NODE_14_length_133406_cov_151_790563_11 and NODE_14_length_133406_cov_151_790563_8 and NODE_6_length_196624_cov_139_665368_160)

68. Mannotriose transport via ABC transporter
   ATP [cytosol] + H2O [cytosol] + Mannotriose (beta-1,4) [extracellular space] → ADP [cytosol] + H+ [cytosol] + Mannotriose (beta-1,4) [cytosol] + Phosphate [cytosol]
   Genes: NODE_14_length_133406_cov_151_790563_8 and NODE_6_length_196624_cov_139_665368_160

69. Mannotetraose transport via ABC transporter
   ATP [cytosol] + H2O [cytosol] + Mannotetraose [extracellular space] → ADP [cytosol] + H+ [cytosol] + Mannotetraose [cytosol] + Phosphate [cytosol]
   Genes: NODE_14_length_133406_cov_151_790563_8 and NODE_6_length_196624_cov_139_665368_160

70. Melibiose transport via ABC system (import)
   ATP [cytosol] + H2O [cytosol] + Melibiose [extracellular space] → ADP [cytosol] + H+ [cytosol] + Melibiose [cytosol] + Phosphate [cytosol]
   Genes: NODE_8_length_162259_cov_158_311724_105 and NODE_8_length_162259_cov_158_311724_106

71. D-methionine transport via ABC system
   ATP [cytosol] + H2O [cytosol] + D-Methionine [extracellular space] → ADP [cytosol] + H+ [cytosol] + D-Methionine [cytosol] + Phosphate [cytosol]
   Genes: NODE_3_length_229552_cov_126_883347_97 or (NODE_25_length_73385_cov_145_686351_66 and NODE_25_length_73385_cov_145_686351_67)

72. L methionine R oxide transport via ABC system
   ATP [cytosol] + H2O [cytosol] + L methionine R oxide [extracellular space] → ADP [cytosol] + H+ [cytosol] + L methionine R oxide [cytosol] + Phosphate [cytosol]
   Genes: NODE_3_length_229552_cov_126_883347_97 or (NODE_25_length_73385_cov_145_686351_66 and NODE_25_length_73385_cov_145_686351_67)

73. L-methionine transport via ABC system
   ATP [cytosol] + H2O [cytosol] + L-Methionine [extracellular space] → ADP [cytosol] + H+ [cytosol] + L-Methionine [cytosol] + Phosphate [cytosol]
   Genes: NODE_3_length_229552_cov_126_883347_97 or (NODE_25_length_73385_cov_145_686351_66 and NODE_25_length_73385_cov_145_686351_67)

74. Mannitol transport via PEP:Pyr PTS
   D-Mannitol [extracellular space] + Phosphoenolpyruvate [cytosol] → D-Mannitol 1-phosphate [cytosol] + Pyruvate [cytosol]
   Genes: NODE_16_length_117355_cov_145_372312_17

75. Manganese transport via ABC system, EC 3.6.3.35
   ATP [cytosol] + H2O [cytosol] + Manganese [extracellular space] → ADP [cytosol] + H+ [cytosol] + Manganese [cytosol] + Phosphate [cytosol]
   Genes: NODE_1_length_525736_cov_128_760177_226 or (NODE_24_length_77503_cov_201_842585_51 and NODE_3_length_229552_cov_126_883347_145)

76. Manganese transport in via proton symport
   H+ [extracellular space] + Manganese [extracellular space] → H+ [cytosol] + Manganese [cytosol]
   Genes: NODE_11_length_145342_cov_197_388999_119

77. Molybdate transport via ABC system, EC 3.6.3.29
   ATP [cytosol] + H2O [cytosol] + Molybdate [extracellular space] → ADP [cytosol] + H+ [cytosol] + Molybdate [cytosol] + Phosphate [cytosol]
   Genes: NODE_27_length_59006_cov_164_394899_14 or NODE_5_length_209050_cov_156_947409_40 or NODE_5_length_209050_cov_156_947409_41

78. Methanesulfonate transport via ABC system
   ATP [cytosol] + H2O [cytosol] + Methanesulfonate [extracellular space] → ADP [cytosol] + H+ [cytosol] + Methanesulfonate [cytosol] + Phosphate [cytosol]
   Genes: NODE_11_length_145342_cov_197_388999_57 and NODE_4_length_225774_cov_226_673354_8

79. OXAt_1
   Oxalate [extracellular space] ⇌ Oxalate [cytosol]

80. Phosphate transport via ABC system, EC 3.6.3.27
   ATP [cytosol] + H2O [cytosol] + Phosphate [extracellular space] → ADP [cytosol] + H+ [cytosol] + 2 Phosphate [cytosol]
   Genes: NODE_25_length_73385_cov_145_686351_46

81. Phosphate transport in/out via three Na+ symporter
   3 Sodium [extracellular space] + Phosphate [extracellular space] → 3 Sodium [cytosol] + Phosphate [cytosol]

82. Propanoyl phosphate transport (transport mechanism unknown - evidence from biolog data)
   Propanoyl phosphate [extracellular space] ⇌ Propanoyl phosphate [cytosol]

83. L-proline transport via ABC system
   ATP [cytosol] + H2O [cytosol] + L-Proline [extracellular space] → ADP [cytosol] + H+ [cytosol] + Phosphate [cytosol] + L-Proline [cytosol]
   Genes: NODE_4_length_225774_cov_226_673354_56 and NODE_4_length_225774_cov_226_673354_57 and NODE_4_length_225774_cov_226_673354_58

84. Putrescine transport via ABC system, EC 3.6.3.31
   ATP [cytosol] + H2O [cytosol] + Putrescine [extracellular space] → ADP [cytosol] + H+ [cytosol] + Phosphate [cytosol] + Putrescine [cytosol]
   Genes: NODE_8_length_162259_cov_158_311724_65 or (NODE_22_length_83179_cov_160_486210_49 and NODE_22_length_83179_cov_160_486210_51)

85. Agmatine/putrescine antiporter (periplasm)
   Agmatine [periplasm] + Putrescine [cytosol] ⇌ Agmatine [cytosol] + Putrescine [periplasm]

86. Riboflavin transport in via proton symport
   H+ [extracellular space] + Riboflavin C17H20N4O6 [extracellular space] → H+ [cytosol] + Riboflavin C17H20N4O6 [cytosol]

87. L-rhamnose transport (ATP-dependent)
   ATP [cytosol] + H2O [cytosol] + L-Rhamnose [extracellular space] → ADP [cytosol] + H+ [cytosol] + Phosphate [cytosol] + L-Rhamnose [cytosol]
   Genes: NODE_10_length_153791_cov_173_880772_59 and NODE_27_length_59006_cov_164_394899_28

88. Sulfate transport in via proton symport
   H+ [extracellular space] + Sulfate [extracellular space] → H+ [cytosol] + Sulfate [cytosol]
   Genes: NODE_1_length_525736_cov_128_760177_214 or NODE_1_length_525736_cov_128_760177_389 or NODE_5_length_209050_cov_156_947409_80

89. Spermidine transport via ABC system, EC 3.6.3.31
   ATP [cytosol] + H2O [cytosol] + Spermidine [extracellular space] → ADP [cytosol] + H+ [cytosol] + Phosphate [cytosol] + Spermidine [cytosol]
   Genes: NODE_8_length_162259_cov_158_311724_65 or (NODE_22_length_83179_cov_160_486210_49 and NODE_22_length_83179_cov_160_486210_51)

90. Sulfoacetate transport via ABC system
   ATP [cytosol] + H2O [cytosol] + Sulfoacetate [extracellular space] → ADP [cytosol] + H+ [cytosol] + Phosphate [cytosol] + Sulfoacetate [cytosol]
   Genes: NODE_11_length_145342_cov_197_388999_57 and NODE_4_length_225774_cov_226_673354_8

91. Sulfate transport via ABC system, EC 3.6.3.25
   ATP [cytosol] + H2O [cytosol] + Sulfate [extracellular space] → ADP [cytosol] + H+ [cytosol] + Phosphate [cytosol] + Sulfate [cytosol]
   Genes: NODE_5_length_209050_cov_156_947409_40

92. Sulfur diffusion
   Sulfur [extracellular space] ⇌ Sulfur [cytosol]
   Genes: none (spontaneous)

93. Taurine transport via ABC system, EC 3.6.3.36
   ATP [cytosol] + H2O [cytosol] + Taurine [extracellular space] → ADP [cytosol] + H+ [cytosol] + Phosphate [cytosol] + Taurine [cytosol]
   Genes: NODE_11_length_145342_cov_197_388999_57 and NODE_4_length_225774_cov_226_673354_8

94. Trehalose  transport via ABC system
   ATP [cytosol] + H2O [cytosol] + Trehalose [extracellular space] → ADP [cytosol] + H+ [cytosol] + Phosphate [cytosol] + Trehalose [cytosol]
   Genes: NODE_8_length_162259_cov_158_311724_106

95. Thiosulfate transport via ABC system, EC 3.6.3.25
   ATP [cytosol] + H2O [cytosol] + Thiosulfate [extracellular space] → ADP [cytosol] + H+ [cytosol] + Phosphate [cytosol] + Thiosulfate [cytosol]
   Genes: NODE_5_length_209050_cov_156_947409_40

96. L-valine transport via ABC system
   ATP [cytosol] + H2O [cytosol] + L-Valine [extracellular space] → ADP [cytosol] + H+ [cytosol] + Phosphate [cytosol] + L-Valine [cytosol]
   Genes: NODE_11_length_145342_cov_197_388999_97 and NODE_11_length_145342_cov_197_388999_98 and NODE_1_length_525736_cov_128_760177_381

97. Xylotriose ABC transport
   ATP [cytosol] + H2O [cytosol] + Xylotriose [extracellular space] → ADP [cytosol] + H+ [cytosol] + Phosphate [cytosol] + Xylotriose [cytosol]
   Genes: NODE_14_length_133406_cov_151_790563_9 and NODE_6_length_196624_cov_139_665368_161

98. Oligo-xylan ABC transport
   ATP [cytosol] + H2O [cytosol] + Xylan (4 backbone units, 1 glcur side chain) [extracellular space] → ADP [cytosol] + H+ [cytosol] + Phosphate [cytosol] + Xylan (4 backbone units, 1 glcur side chain) [cytosol]
   Genes: (NODE_14_length_133406_cov_151_790563_9 and NODE_6_length_196624_cov_139_665368_161) or (NODE_10_length_153791_cov_173_880772_59 and NODE_16_length_117355_cov_145_372312_25 and NODE_27_length_59006_cov_164_394899_28)

99. Xylobiose ABC transport
   ATP [cytosol] + H2O [cytosol] + Xylobiose [extracellular space] → ADP [cytosol] + H+ [cytosol] + Phosphate [cytosol] + Xylobiose [cytosol]
   Genes: NODE_14_length_133406_cov_151_790563_9 and NODE_6_length_196624_cov_139_665368_161

100. D-xylose transport via ABC system
   ATP [cytosol] + H2O [cytosol] + D-Xylose [extracellular space] → ADP [cytosol] + H+ [cytosol] + Phosphate [cytosol] + D-Xylose [cytosol]
   Genes: (NODE_14_length_133406_cov_151_790563_9 and NODE_6_length_196624_cov_139_665368_161) or (NODE_16_length_117355_cov_145_372312_3 and NODE_30_length_35333_cov_178_012225_16) or (NODE_10_length_153791_cov_173_880772_59 and NODE_16_length_117355_cov_145_372312_25 and NODE_27_length_59006_cov_164_394899_28)

101. D-xylose transport in via proton symport
   H+ [extracellular space] + D-Xylose [extracellular space] → H+ [cytosol] + D-Xylose [cytosol]
   Genes: NODE_10_length_153791_cov_173_880772_45

102. Facilitated diffusion
   Folate [extracellular space] → Folate [cytosol]

103. Acetoin transport via ABC system
   R Acetoin [extracellular space] + ATP [cytosol] + H2O [cytosol] → R Acetoin [cytosol] + ADP [cytosol] + H+ [cytosol] + Phosphate [cytosol]
   Genes: NODE_12_length_145280_cov_182_622446_116 and NODE_22_length_83179_cov_160_486210_17 and NODE_4_length_225774_cov_226_673354_60

104. Acetoin efflux  via ABC system
   R Acetoin [cytosol] + ATP [cytosol] + H2O [cytosol] → R Acetoin [extracellular space] + ADP [cytosol] + H+ [cytosol] + Phosphate [cytosol]
   Genes: NODE_12_length_145280_cov_182_622446_116 and NODE_22_length_83179_cov_160_486210_17 and NODE_4_length_225774_cov_226_673354_60

105. Calcium efflux  via ABC system, EC 3.6.3.8
   ATP [cytosol] + Calcium [cytosol] + H2O [cytosol] → ADP [cytosol] + Calcium [extracellular space] + H+ [cytosol] + Phosphate [cytosol]
   Genes: NODE_18_length_95946_cov_158_755938_20

106. Citrate transport in via Ca complex
   Calcium [extracellular space] + Citrate [extracellular space] + H+ [extracellular space] → Calcium [cytosol] + Citrate [cytosol] + H+ [cytosol]
   Genes: NODE_6_length_196624_cov_139_665368_16

107. Nickel transport via ABC system, EC 3.6.3.24
   ATP [cytosol] + H2O [cytosol] + Nickel [extracellular space] → ADP [cytosol] + H+ [cytosol] + Nickel [cytosol] + Phosphate [cytosol]
   Genes: NODE_16_length_117355_cov_145_372312_25 and NODE_16_length_117355_cov_145_372312_26 and NODE_1_length_525736_cov_128_760177_410 and NODE_26_length_72439_cov_154_959855_45

108. Nickel transport in/out via permease(noH+)
   Nickel [cytosol] ⇌ Nickel [extracellular space]

109. D-ribose transport via ABC system, EC 3.6.3.17
   ATP [cytosol] + H2O [cytosol] + D-Ribose [extracellular space] → ADP [cytosol] + H+ [cytosol] + Phosphate [cytosol] + D-Ribose [cytosol]
   Genes: NODE_8_length_162259_cov_158_311724_28 or (NODE_8_length_162259_cov_158_311724_28 and NODE_9_length_160734_cov_196_175504_118 and NODE_9_length_160734_cov_196_175504_119)

110. D ribose transport out via ABC system
   ATP [cytosol] + H2O [cytosol] + D-Ribose [cytosol] → ADP [cytosol] + H+ [cytosol] + Phosphate [cytosol] + D-Ribose [extracellular space]
   Genes: NODE_8_length_162259_cov_158_311724_28 and NODE_9_length_160734_cov_196_175504_118 and NODE_9_length_160734_cov_196_175504_119

111. Zinc transport out via antiport
   H+ [extracellular space] + Potassium [extracellular space] + Zinc [cytosol] → H+ [cytosol] + Potassium [cytosol] + Zinc [extracellular space]
   Genes: NODE_1_length_525736_cov_128_760177_461

112. Zinc transport via ABC system, EC 3.6.3.5
   ATP [cytosol] + H2O [cytosol] + Zinc [extracellular space] → ADP [cytosol] + H+ [cytosol] + Phosphate [cytosol] + Zinc [cytosol]
   Genes: NODE_15_length_125348_cov_158_667792_74 or NODE_1_length_525736_cov_128_760177_226 or NODE_24_length_77503_cov_201_842585_53 or (NODE_24_length_77503_cov_201_842585_51 and NODE_3_length_229552_cov_126_883347_145)

Subsystem: Transport